Pathway: Biosynthesis of various plant secondary metabolites - Haemophilus influenzae Rd KW20 (serotype d)
KEGG pathway hin00999
Organism: Haemophilus influenzae Rd KW20 (serotype d) (Prokaryotes > Bacteria > other Gammaproteobacteria > Haemophilus)
Derived from the reference map by orthology, which does not show that the pathway is active here.
Class: Metabolism > Biosynthesis of other secondary metabolites

[Reactions]
- L-Methionine => S-Adenosyl-L-methionine. Orthophosphate + Diphosphate + S-Adenosyl-L-methionine <=> ATP + L-Methionine + H2O (R00177, EC 2.5.1.6). Catalysed by S-adenosylmethionine synthetase: HI_1172.
- 3-Dehydroshikimate => 3,5-Dehydroshikimate. 3-Dehydroshikimate + NADP+ <=> 3,5-Dehydroshikimate + NADPH + H+ (R12885, EC 1.1.1.25). Catalysed by shikimate dehydrogenase: HI_0655.
